Biosynthesis of amino acids - Aeromicrobium yanjiei
KEGG pathway aef01230
Organism: Aeromicrobium yanjiei (Prokaryotes > Bacteria > Actinomycetota > Aeromicrobium)
Derived from the reference map by orthology, which does not show that the pathway is active here.
Class: Pathway map

[Valine/isoleucine biosynthesis, pyruvate => valine / 2-oxobutanoate => isoleucine (module M00019, complete in this genome)]
Step 1: Pyruvate => (S)-2-Acetolactate. (S)-2-Acetolactate + CO2 <=> 2 Pyruvate (R00226, EC 2.2.1.6). Catalysed by acetolactate synthase I/II/III large subunit: GEV26_12035; acetolactate synthase I/III small subunit: ilvN (GEV26_12030).
Step 2: (S)-2-Acetolactate <=> 3-Hydroxy-3-methyl-2-oxobutanoic acid (R05071, EC 1.1.1.86). Catalysed by ketol-acid reductoisomerase: ilvC (GEV26_12025).
Step 3: 3-Hydroxy-3-methyl-2-oxobutanoic acid => (R)-2,3-Dihydroxy-3-methylbutanoate. (R)-2,3-Dihydroxy-3-methylbutanoate + NADP+ <=> 3-Hydroxy-3-methyl-2-oxobutanoic acid + NADPH + H+ (R04440, EC 1.1.1.86). Catalysed by ketol-acid reductoisomerase: ilvC.
Alternative to steps 2-3: (S)-2-Acetolactate => (R)-2,3-Dihydroxy-3-methylbutanoate. (R)-2,3-Dihydroxy-3-methylbutanoate + NADP+ <=> (S)-2-Acetolactate + NADPH + H+ (R04439, EC 1.1.1.86). Catalysed by ketol-acid reductoisomerase: ilvC.
Step 4: (R)-2,3-Dihydroxy-3-methylbutanoate => 3-Methyl-2-oxobutanoic acid. (R)-2,3-Dihydroxy-3-methylbutanoate <=> 3-Methyl-2-oxobutanoic acid + H2O (R04441, EC 4.2.1.9). Catalysed by dihydroxy-acid dehydratase: ilvD (GEV26_12060).
Step 5: 3-Methyl-2-oxobutanoic acid <=> L-Valine. L-Valine + 2-Oxoglutarate <=> 3-Methyl-2-oxobutanoic acid + L-Glutamate (R01214, EC 2.6.1.42). Catalysed by branched-chain amino acid aminotransferase: GEV26_10415, GEV26_11995.
Step 6: New starting compound: 2-Oxobutanoate => (S)-2-Aceto-2-hydroxybutanoate. Pyruvate + 2-Oxobutanoate <=> (S)-2-Aceto-2-hydroxybutanoate + CO2 (R08648, EC 2.2.1.6). Catalysed by acetolactate synthase I/II/III large subunit: GEV26_12035; acetolactate synthase I/III small subunit: ilvN.
Step 7: (S)-2-Aceto-2-hydroxybutanoate <=> (R)-3-Hydroxy-3-methyl-2-oxopentanoate (R05069, EC 1.1.1.86). Catalysed by ketol-acid reductoisomerase: ilvC.
Step 8: (R)-3-Hydroxy-3-methyl-2-oxopentanoate => (R)-2,3-Dihydroxy-3-methylpentanoate. (R)-2,3-Dihydroxy-3-methylpentanoate + NADP+ <=> (R)-3-Hydroxy-3-methyl-2-oxopentanoate + NADPH + H+ (R05068, EC 1.1.1.86). Catalysed by ketol-acid reductoisomerase: ilvC.
Step 9: (R)-2,3-Dihydroxy-3-methylpentanoate => (S)-3-Methyl-2-oxopentanoic acid. (R)-2,3-Dihydroxy-3-methylpentanoate <=> (S)-3-Methyl-2-oxopentanoic acid + H2O (R05070, EC 4.2.1.9). Catalysed by dihydroxy-acid dehydratase: ilvD.
Step 10: (S)-3-Methyl-2-oxopentanoic acid <=> L-Isoleucine. L-Isoleucine + 2-Oxoglutarate <=> (S)-3-Methyl-2-oxopentanoic acid + L-Glutamate (R02199, EC 2.6.1.42). Catalysed by branched-chain amino acid aminotransferase: GEV26_10415, GEV26_11995.

[Lysine biosynthesis, succinyl-DAP pathway, aspartate => lysine (module M00016, complete in this genome)]
Step 1: L-Aspartate => 4-Phospho-L-aspartate. ATP + L-Aspartate <=> ADP + 4-Phospho-L-aspartate (R00480, EC 2.7.2.4). Catalysed by aspartate kinase: GEV26_01475.
Step 2: 4-Phospho-L-aspartate => L-Aspartate 4-semialdehyde. L-Aspartate 4-semialdehyde + Orthophosphate + NADP+ <=> 4-Phospho-L-aspartate + NADPH + H+ (R02291, EC 1.2.1.11). Catalysed by aspartate-semialdehyde dehydrogenase: GEV26_01480.
Step 3: L-Aspartate 4-semialdehyde => (2S,4S)-4-Hydroxy-2,3,4,5-tetrahydrodipicolinate. L-Aspartate 4-semialdehyde + Pyruvate <=> (2S,4S)-4-Hydroxy-2,3,4,5-tetrahydrodipicolinate + H2O (R10147, EC 4.3.3.7). Catalysed by 4-hydroxy-tetrahydrodipicolinate synthase: dapA (GEV26_11350).
Step 4: (2S,4S)-4-Hydroxy-2,3,4,5-tetrahydrodipicolinate => 2,3,4,5-Tetrahydrodipicolinate. 2,3,4,5-Tetrahydrodipicolinate + NAD+ + H2O <=> (2S,4S)-4-Hydroxy-2,3,4,5-tetrahydrodipicolinate + NADH + H+ (R04198, EC 1.17.1.8). Catalysed by 4-hydroxy-tetrahydrodipicolinate reductase: GEV26_11405. Alternatively: 2,3,4,5-Tetrahydrodipicolinate + NADP+ + H2O <=> (2S,4S)-4-Hydroxy-2,3,4,5-tetrahydrodipicolinate + NADPH + H+ (R04199, EC 1.17.1.8). Catalysed by 4-hydroxy-tetrahydrodipicolinate reductase: GEV26_11405.
Step 5: 2,3,4,5-Tetrahydrodipicolinate => N-Succinyl-2-L-amino-6-oxoheptanedioate. Succinyl-CoA + 2,3,4,5-Tetrahydrodipicolinate + H2O <=> CoA + N-Succinyl-2-L-amino-6-oxoheptanedioate (R04365, EC 2.3.1.117). Catalysed by 2,3,4,5-tetrahydropyridine-2,6-dicarboxylate N-succinyltransferase: dapD (GEV26_12975).
Step 6: N-Succinyl-2-L-amino-6-oxoheptanedioate => N-Succinyl-LL-2,6-diaminoheptanedioate. N-Succinyl-LL-2,6-diaminoheptanedioate + 2-Oxoglutarate <=> N-Succinyl-2-L-amino-6-oxoheptanedioate + L-Glutamate (R04475, EC 2.6.1.17). Catalysed by acetylornithine/N-succinyldiaminopimelate aminotransferase: GEV26_09955; N-succinyldiaminopimelate aminotransferase: GEV26_01820.
Step 7: N-Succinyl-LL-2,6-diaminoheptanedioate => LL-2,6-Diaminoheptanedioate. N-Succinyl-LL-2,6-diaminoheptanedioate + H2O <=> Succinate + LL-2,6-Diaminoheptanedioate (R02734, EC 3.5.1.18). Catalysed by succinyl-diaminopimelate desuccinylase: GEV26_03550.
Step 8: LL-2,6-Diaminoheptanedioate <=> meso-2,6-Diaminoheptanedioate (R02735, EC 5.1.1.7). Catalysed by diaminopimelate epimerase: GEV26_11115.
Step 9: meso-2,6-Diaminoheptanedioate => L-Lysine. meso-2,6-Diaminoheptanedioate <=> L-Lysine + CO2 (R00451, EC 4.1.1.20). Catalysed by diaminopimelate decarboxylase: lysA (GEV26_12595).

[Histidine biosynthesis, PRPP => histidine (module M00026, complete in this genome)]
Step 1: 5-Phospho-alpha-D-ribose 1-diphosphate => 1-(5-Phospho-D-ribosyl)-ATP. 1-(5-Phospho-D-ribosyl)-ATP + Diphosphate <=> ATP + 5-Phospho-alpha-D-ribose 1-diphosphate (R01071, EC 2.4.2.17). Catalysed by ATP phosphoribosyltransferase: GEV26_10045.
Step 2: 1-(5-Phospho-D-ribosyl)-ATP => Phosphoribosyl-AMP. 1-(5-Phospho-D-ribosyl)-ATP + H2O <=> Phosphoribosyl-AMP + Diphosphate (R04035, EC 3.6.1.31). Catalysed by phosphoribosyl-ATP pyrophosphohydrolase: GEV26_10050.
Step 3: Phosphoribosyl-AMP => 5-(5-Phospho-D-ribosylaminoformimino)-1-(5-phosphoribosyl)-imidazole-4-carboxamide. Phosphoribosyl-AMP + H2O <=> 5-(5-Phospho-D-ribosylaminoformimino)-1-(5-phosphoribosyl)-imidazole-4-carboxamide (R04037, EC 3.5.4.19). Catalysed by phosphoribosyl-AMP cyclohydrolase: hisI (GEV26_07055).
Step 4: 5-(5-Phospho-D-ribosylaminoformimino)-1-(5-phosphoribosyl)-imidazole-4-carboxamide <=> N-(5'-Phospho-D-1'-ribulosylformimino)-5-amino-1-(5''-phospho-D-ribosyl)-4-imidazolecarboxamide (R04640, EC 5.3.1.16). Catalysed by phosphoribosyl isomerase A: priA (GEV26_07030).
Step 5: N-(5'-Phospho-D-1'-ribulosylformimino)-5-amino-1-(5''-phospho-D-ribosyl)-4-imidazolecarboxamide => D-erythro-1-(Imidazol-4-yl)glycerol 3-phosphate. N-(5'-Phospho-D-1'-ribulosylformimino)-5-amino-1-(5''-phospho-D-ribosyl)-4-imidazolecarboxamide + L-Glutamine <=> D-erythro-1-(Imidazol-4-yl)glycerol 3-phosphate + 1-(5'-Phosphoribosyl)-5-amino-4-imidazolecarboxamide + L-Glutamate (R04558, EC 4.3.2.10). Catalysed by imidazole glycerol-phosphate synthase subunit HisF: hisF (GEV26_07040); imidazole glycerol-phosphate synthase subunit HisH: hisH (GEV26_07025).
Step 6: D-erythro-1-(Imidazol-4-yl)glycerol 3-phosphate => 3-(Imidazol-4-yl)-2-oxopropyl phosphate. D-erythro-1-(Imidazol-4-yl)glycerol 3-phosphate <=> 3-(Imidazol-4-yl)-2-oxopropyl phosphate + H2O (R03457, EC 4.2.1.19). Catalysed by imidazoleglycerol-phosphate dehydratase: hisB (GEV26_07020).
Step 7: 3-(Imidazol-4-yl)-2-oxopropyl phosphate => L-Histidinol phosphate. L-Histidinol phosphate + 2-Oxoglutarate <=> 3-(Imidazol-4-yl)-2-oxopropyl phosphate + L-Glutamate (R03243, EC 2.6.1.9). Catalysed by histidinol-phosphate aminotransferase: GEV26_07015, GEV26_17010.
Step 8: L-Histidinol phosphate => L-Histidinol. L-Histidinol phosphate + H2O <=> L-Histidinol + Orthophosphate (R03013, EC 3.1.3.15). Catalysed by histidinol-phosphatase: GEV26_04420.
Step 9: L-Histidinol => L-Histidinal. L-Histidinol + NAD+ <=> L-Histidinal + NADH + H+ (R03012, EC 1.1.1.23). Catalysed by histidinol dehydrogenase: hisD (GEV26_07010).
Step 10: L-Histidinal => L-Histidine. L-Histidinal + H2O + NAD+ <=> L-Histidine + NADH + H+ (R01163, EC 1.1.1.23). Catalysed by histidinol dehydrogenase: hisD.

[Methionine biosynthesis, aspartate => homoserine => methionine (module M00017, complete in this genome)]
Step 1: L-Aspartate => 4-Phospho-L-aspartate. Reaction R00480 (GEV26_01475), as in step 1 of module M00016.
Step 2: 4-Phospho-L-aspartate => L-Aspartate 4-semialdehyde. Reaction R02291 (GEV26_01480), as in step 2 of module M00016.
Step 3: L-Aspartate 4-semialdehyde => L-Homoserine. L-Homoserine + NAD+ <=> L-Aspartate 4-semialdehyde + NADH + H+ (R01773, EC 1.1.1.3). Catalysed by homoserine dehydrogenase: GEV26_12575. Alternatively: L-Homoserine + NADP+ <=> L-Aspartate 4-semialdehyde + NADPH + H+ (R01775, EC 1.1.1.3). Catalysed by homoserine dehydrogenase: GEV26_12575.
Step 4: L-Homoserine => O-Succinyl-L-homoserine. Succinyl-CoA + L-Homoserine <=> CoA + O-Succinyl-L-homoserine (R01777, EC 2.3.1.46). Catalysed by homoserine O-acetyltransferase/O-succinyltransferase: GEV26_17290.
Step 5: O-Succinyl-L-homoserine => L-Cystathionine. O-Succinyl-L-homoserine + L-Cysteine <=> L-Cystathionine + Succinate (R03260, EC 2.5.1.48). Catalysed by cystathionine gamma-synthase: GEV26_05975, GEV26_10620.
Step 6: From the product of step 3: L-Homoserine => O-Phospho-L-homoserine. Reaction R01771. No gene is listed for this step.
Step 7: O-Phospho-L-homoserine => L-Cystathionine. Reaction R13363. No gene is listed for this step.
Step 8: L-Cystathionine => L-Homocysteine. L-Cystathionine + H2O <=> L-Homocysteine + Ammonia + Pyruvate (R01286, EC 4.4.1.13). Catalysed by cysteine-S-conjugate beta-lyase: GEV26_01265.
Step 9: L-Homocysteine => L-Methionine. 5-Methyltetrahydrofolate + L-Homocysteine <=> Tetrahydrofolate + L-Methionine (R00946, EC 2.1.1.13). Catalysed by 5-methyltetrahydrofolate--homocysteine methyltransferase: metH (GEV26_08655), GEV26_13495.

[Ornithine biosynthesis, glutamate => ornithine (module M00028, complete in this genome)]
Step 1: L-Glutamate => N-Acetyl-L-glutamate. Acetyl-CoA + L-Glutamate <=> CoA + N-Acetyl-L-glutamate (R00259, EC 2.3.1.1). Catalysed by glutamate N-acetyltransferase / amino-acid N-acetyltransferase: argJ (GEV26_09965); N-acetylglutamate synthase: GEV26_12995.
Step 2: N-Acetyl-L-glutamate => N-Acetyl-L-glutamate 5-phosphate. ATP + N-Acetyl-L-glutamate <=> ADP + N-Acetyl-L-glutamate 5-phosphate (R02649, EC 2.7.2.8). Catalysed by acetylglutamate kinase: argB (GEV26_09960).
Step 3: N-Acetyl-L-glutamate 5-phosphate => N-Acetyl-L-glutamate 5-semialdehyde. N-Acetyl-L-glutamate 5-semialdehyde + Orthophosphate + NADP+ <=> N-Acetyl-L-glutamate 5-phosphate + NADPH + H+ (R03443, EC 1.2.1.38). Catalysed by N-acetyl-gamma-glutamyl-phosphate reductase: GEV26_09970.
Step 4: N-Acetyl-L-glutamate 5-semialdehyde => N-Acetylornithine. N-Acetylornithine + 2-Oxoglutarate <=> N-Acetyl-L-glutamate 5-semialdehyde + L-Glutamate (R02283, EC 2.6.1.11). Catalysed by acetylornithine/N-succinyldiaminopimelate aminotransferase: GEV26_09955.
Step 5: N-Acetylornithine => L-Ornithine. N-Acetylornithine + H2O <=> Acetate + L-Ornithine (R00669, EC 3.5.1.16). Catalysed by acetylornithine deacetylase: GEV26_17165. Alternatively: N-Acetylornithine + L-Glutamate <=> L-Ornithine + N-Acetyl-L-glutamate (R02282, EC 2.3.1.35). Catalysed by glutamate N-acetyltransferase / amino-acid N-acetyltransferase: argJ.

[Glycolysis, core module involving three-carbon compounds (module M00002, complete in this genome)]
Step 1: Glycerone phosphate <=> D-Glyceraldehyde 3-phosphate. D-Glyceraldehyde 3-phosphate <=> Glycerone phosphate (R01015, EC 5.3.1.1). Catalysed by triosephosphate isomerase (TIM): GEV26_07890.
Step 2: D-Glyceraldehyde 3-phosphate <=> 3-Phospho-D-glyceroyl phosphate. D-Glyceraldehyde 3-phosphate + Orthophosphate + NAD+ <=> 3-Phospho-D-glyceroyl phosphate + NADH + H+ (R01061, EC 1.2.1.12). Catalysed by glyceraldehyde 3-phosphate dehydrogenase (phosphorylating): gap (GEV26_07880).
Step 3: 3-Phospho-D-glyceroyl phosphate <=> 3-Phospho-D-glycerate. ATP + 3-Phospho-D-glycerate <=> ADP + 3-Phospho-D-glyceroyl phosphate (R01512, EC 2.7.2.3). Catalysed by phosphoglycerate kinase: pgk (GEV26_07885).
Step 4: 3-Phospho-D-glycerate <=> 2-Phospho-D-glycerate. 2-Phospho-D-glycerate <=> 3-Phospho-D-glycerate (R01518, EC 5.4.2.11). Catalysed by 2,3-bisphosphoglycerate-dependent phosphoglycerate mutase: GEV26_02830.
Step 5: 2-Phospho-D-glycerate <=> Phosphoenolpyruvate. 2-Phospho-D-glycerate <=> Phosphoenolpyruvate + H2O (R00658, EC 4.2.1.11). Catalysed by enolase 1/2/3: GEV26_13650.
Step 6: Phosphoenolpyruvate => Pyruvate. ATP + Pyruvate <=> ADP + Phosphoenolpyruvate (R00200, EC 2.7.1.40). Catalysed by pyruvate kinase: pyk (GEV26_07125).

[Pentose phosphate pathway, non-oxidative phase, fructose-6P => ribose-5P (module M00007, complete in this genome)]
Step 1: D-Fructose 6-phosphate + D-Glyceraldehyde 3-phosphate <=> D-Erythrose 4-phosphate + D-Xylulose 5-phosphate (R01067, EC 2.2.1.1). Catalysed by transketolase: GEV26_07930.
Step 2: D-Erythrose 4-phosphate + D-Fructose 6-phosphate <=> Sedoheptulose 7-phosphate + D-Glyceraldehyde 3-phosphate. Sedoheptulose 7-phosphate + D-Glyceraldehyde 3-phosphate <=> D-Erythrose 4-phosphate + D-Fructose 6-phosphate (R08575, EC 2.2.1.2). Catalysed by transaldolase: tal (GEV26_07925).
Step 3: Sedoheptulose 7-phosphate + D-Glyceraldehyde 3-phosphate <=> D-Ribose 5-phosphate + D-Xylulose 5-phosphate (R01641, EC 2.2.1.1). Catalysed by transketolase: GEV26_07930.
Step 4: D-Xylulose 5-phosphate <=> D-Ribulose 5-phosphate. D-Ribulose 5-phosphate <=> D-Xylulose 5-phosphate (R01529, EC 5.1.3.1). Catalysed by ribulose-phosphate 3-epimerase: rpe (GEV26_10075).
Step 5: D-Ribulose 5-phosphate <=> D-Ribose 5-phosphate. D-Ribose 5-phosphate <=> D-Ribulose 5-phosphate (R01056, EC 5.3.1.6). Catalysed by ribose 5-phosphate isomerase B: GEV26_05115.

[Serine biosynthesis, glycerate-3P => serine (module M00020, complete in this genome)]
Step 1: 3-Phospho-D-glycerate <=> 3-Phosphonooxypyruvate. 3-Phospho-D-glycerate + NAD+ <=> 3-Phosphonooxypyruvate + NADH + H+ (R01513, EC 1.1.1.95). Catalysed by D-3-phosphoglycerate dehydrogenase / 2-oxoglutarate reductase: serA (GEV26_17545).
Step 2: 3-Phosphonooxypyruvate <=> O-Phospho-L-serine. O-Phospho-L-serine + 2-Oxoglutarate <=> 3-Phosphonooxypyruvate + L-Glutamate (R04173, EC 2.6.1.52). Catalysed by phosphoserine aminotransferase: GEV26_14280.
Step 3: O-Phospho-L-serine => L-Serine. O-Phospho-L-serine + H2O <=> L-Serine + Orthophosphate (R00582, EC 3.1.3.3). Catalysed by phosphoserine phosphatase: serB (GEV26_08130).

[Citrate cycle, first carbon oxidation, oxaloacetate => 2-oxoglutarate (module M00010, complete in this genome)]
Step 1: Oxaloacetate + Acetyl-CoA => Citrate. Citrate + CoA <=> Acetyl-CoA + H2O + Oxaloacetate (R00351, EC 2.3.3.1). Catalysed by citrate synthase: GEV26_14240, GEV26_14815, GEV26_15415.
Step 2: Citrate => Isocitrate. Citrate <=> cis-Aconitate + H2O (R01325, EC 4.2.1.3). Catalysed by aconitate hydratase: acnA (GEV26_07465). Then: Isocitrate <=> cis-Aconitate + H2O (R01900, EC 4.2.1.3). Catalysed by aconitate hydratase: acnA. Alternatively: Citrate <=> Isocitrate (R01324, EC 4.2.1.3). Catalysed by aconitate hydratase: acnA.
Step 3: Isocitrate => 2-Oxoglutarate. Isocitrate + NADP+ <=> Oxalosuccinate + NADPH + H+ (R01899, EC 1.1.1.42). Catalysed by isocitrate dehydrogenase: GEV26_14440. Then: Oxalosuccinate <=> 2-Oxoglutarate + CO2 (R00268, EC 1.1.1.42). Catalysed by isocitrate dehydrogenase: GEV26_14440. Alternatively: Isocitrate + NADP+ <=> 2-Oxoglutarate + CO2 + NADPH + H+ (R00267, EC 1.1.1.42). Catalysed by isocitrate dehydrogenase: GEV26_14440.

[Proline biosynthesis, glutamate => proline (module M00015, complete in this genome)]
Step 1: L-Glutamate => L-Glutamyl 5-phosphate. ATP + L-Glutamate <=> ADP + L-Glutamyl 5-phosphate (R00239, EC 2.7.2.11). Catalysed by glutamate 5-kinase: GEV26_05425.
Step 2: L-Glutamyl 5-phosphate => L-Glutamate 5-semialdehyde. L-Glutamate 5-semialdehyde + Orthophosphate + NADP+ <=> L-Glutamyl 5-phosphate + NADPH + H+ (R03313, EC 1.2.1.41). Catalysed by glutamate-5-semialdehyde dehydrogenase: GEV26_05430.
Step 3: L-Glutamate 5-semialdehyde => (S)-1-Pyrroline-5-carboxylate. L-Glutamate 5-semialdehyde <=> (S)-1-Pyrroline-5-carboxylate + H2O (R03314). Non-enzymatic.
Step 4: (S)-1-Pyrroline-5-carboxylate => L-Proline. L-Proline + NADP+ <=> (S)-1-Pyrroline-5-carboxylate + NADPH + H+ (R01251, EC 1.5.1.2). Catalysed by pyrroline-5-carboxylate reductase: GEV26_15910.

[Arginine biosynthesis, ornithine => arginine (module M00844, complete in this genome)]
Step 1: Carbamoyl phosphate + L-Ornithine => L-Citrulline. Carbamoyl phosphate + L-Ornithine <=> Orthophosphate + L-Citrulline (R01398, EC 2.1.3.3). Catalysed by ornithine carbamoyltransferase: argF (GEV26_08470), argF (GEV26_09950).
Step 2: L-Citrulline + L-Aspartate => N-(L-Arginino)succinate. ATP + L-Citrulline + L-Aspartate <=> AMP + Diphosphate + N-(L-Arginino)succinate (R01954, EC 6.3.4.5). Catalysed by argininosuccinate synthase: argG (GEV26_09975).
Step 3: N-(L-Arginino)succinate => L-Arginine + Fumarate. N-(L-Arginino)succinate <=> Fumarate + L-Arginine (R01086, EC 4.3.2.1). Catalysed by argininosuccinate lyase: argH (GEV26_09940).

[Shikimate pathway, phosphoenolpyruvate + erythrose-4P => chorismate (module M00022, partly present)]
Step 1: Phosphoenolpyruvate + D-Erythrose 4-phosphate => 2-Dehydro-3-deoxy-D-arabino-heptonate 7-phosphate. Phosphoenolpyruvate + D-Erythrose 4-phosphate + H2O <=> 2-Dehydro-3-deoxy-D-arabino-heptonate 7-phosphate + Orthophosphate (R01826, EC 2.5.1.54). Catalysed by 3-deoxy-7-phosphoheptulonate synthase: GEV26_06815.
Step 2: 2-Dehydro-3-deoxy-D-arabino-heptonate 7-phosphate => 3-Dehydroquinate. 2-Dehydro-3-deoxy-D-arabino-heptonate 7-phosphate <=> 3-Dehydroquinate + Orthophosphate (R03083, EC 4.2.3.4). Catalysed by 3-dehydroquinate synthase: GEV26_10180.
Step 3: 3-Dehydroquinate => 3-Dehydroshikimate. 3-Dehydroquinate <=> 3-Dehydroshikimate + H2O (R03084, EC 4.2.1.10). Catalysed by 3-dehydroquinate dehydratase II: aroQ (GEV26_02305).
Step 4: 3-Dehydroshikimate => Shikimate. Reaction R02413. No gene is listed for this step.
Step 5: Shikimate => Shikimate 3-phosphate. ATP + Shikimate <=> ADP + Shikimate 3-phosphate (R02412, EC 2.7.1.71). Catalysed by shikimate kinase: GEV26_10185.
Step 6: Shikimate 3-phosphate => 5-O-(1-Carboxyvinyl)-3-phosphoshikimate. Phosphoenolpyruvate + Shikimate 3-phosphate <=> Orthophosphate + 5-O-(1-Carboxyvinyl)-3-phosphoshikimate (R03460, EC 2.5.1.19). Catalysed by 3-phosphoshikimate 1-carboxyvinyltransferase: aroA (GEV26_04430).
Step 7: 5-O-(1-Carboxyvinyl)-3-phosphoshikimate => Chorismate. 5-O-(1-Carboxyvinyl)-3-phosphoshikimate <=> Chorismate + Orthophosphate (R01714, EC 4.2.3.5). Catalysed by chorismate synthase: aroC (GEV26_10190).

[Tryptophan biosynthesis, chorismate => tryptophan (module M00023, partly present)]
Step 1: Chorismate => Anthranilate. Reaction R00985 or R00986. No gene is listed for this step.
Step 2: Anthranilate => N-(5-Phospho-D-ribosyl)anthranilate. N-(5-Phospho-D-ribosyl)anthranilate + Diphosphate <=> Anthranilate + 5-Phospho-alpha-D-ribose 1-diphosphate (R01073, EC 2.4.2.18). Catalysed by anthranilate phosphoribosyltransferase: trpD (GEV26_06735).
Step 3: N-(5-Phospho-D-ribosyl)anthranilate <=> 1-(2-Carboxyphenylamino)-1-deoxy-D-ribulose 5-phosphate (R03509, EC 5.3.1.24). Catalysed by phosphoribosylanthranilate isomerase: GEV26_08400; phosphoribosyl isomerase A: priA.
Step 4: 1-(2-Carboxyphenylamino)-1-deoxy-D-ribulose 5-phosphate => Indoleglycerol phosphate. 1-(2-Carboxyphenylamino)-1-deoxy-D-ribulose 5-phosphate <=> Indoleglycerol phosphate + CO2 + H2O (R03508, EC 4.1.1.48). Catalysed by indole-3-glycerol phosphate synthase: trpC (GEV26_07080).
Step 5: Indoleglycerol phosphate => L-Tryptophan. L-Serine + Indoleglycerol phosphate <=> L-Tryptophan + D-Glyceraldehyde 3-phosphate + H2O (R02722, EC 4.2.1.20). Catalysed by tryptophan synthase alpha chain: GEV26_07090; tryptophan synthase beta chain: trpB (GEV26_07085).

[Phenylalanine biosynthesis, chorismate => phenylpyruvate => phenylalanine (module M00024, partly present)]
Step 1: Chorismate <=> Prephenate (R01715, EC 5.4.99.5). Catalysed by chorismate mutase: GEV26_01775.
Step 2: Prephenate => Phenylpyruvate. Prephenate <=> Phenylpyruvate + H2O + CO2 (R01373, EC 4.2.1.51). Catalysed by prephenate dehydratase: GEV26_03205.
Step 3: Phenylpyruvate => L-Phenylalanine. L-Phenylalanine + 2-Oxoglutarate <=> Phenylpyruvate + L-Glutamate (R00694, EC 2.6.1.9). Catalysed by histidinol-phosphate aminotransferase: GEV26_07015, GEV26_17010.

[Tyrosine biosynthesis, chorismate => HPP => tyrosine (module M00025, partly present)]
Step 1: Chorismate => Prephenate. Reaction R01715 (GEV26_01775), as in step 1 of module M00024.
Step 2: Prephenate => 3-(4-Hydroxyphenyl)pyruvate. Prephenate + NAD+ <=> 3-(4-Hydroxyphenyl)pyruvate + CO2 + NADH + H+ (R01728, EC 1.3.1.12). Catalysed by prephenate dehydrogenase: GEV26_09780.
Step 3: 3-(4-Hydroxyphenyl)pyruvate => L-Tyrosine. L-Tyrosine + 2-Oxoglutarate <=> 3-(4-Hydroxyphenyl)pyruvate + L-Glutamate (R00734, EC 2.6.1.9). Catalysed by histidinol-phosphate aminotransferase: GEV26_07015, GEV26_17010.

[Isoleucine biosynthesis, pyruvate => 2-oxobutanoate (module M00535, partly present)]
Step 1: Pyruvate => (R)-2-Methylmalate. Reaction R07399. No gene is listed for this step.
Step 2: (R)-2-Methylmalate => 2-Methylmaleate. (R)-2-Methylmalate <=> 2-Methylmaleate + H2O (R03896, EC 4.2.1.35). Catalysed by 3-isopropylmalate/(R)-2-methylmalate dehydratase large subunit: leuC (GEV26_05950); 3-isopropylmalate/(R)-2-methylmalate dehydratase small subunit: leuD (GEV26_05955).
Step 3: 2-Methylmaleate => D-erythro-3-Methylmalate. 2-Methylmaleate + H2O <=> D-erythro-3-Methylmalate (R03898, EC 4.2.1.35). Catalysed by 3-isopropylmalate/(R)-2-methylmalate dehydratase large subunit: leuC; 3-isopropylmalate/(R)-2-methylmalate dehydratase small subunit: leuD.
Step 4: D-erythro-3-Methylmalate => 2-Oxobutanoate. 2-Oxobutanoate + CO2 + NADH + H+ <=> D-erythro-3-Methylmalate + NAD+ (R00994, EC 1.1.1.85). Catalysed by 3-isopropylmalate dehydrogenase: GEV26_12000.

[Formaldehyde assimilation, ribulose monophosphate pathway (module M00345, partly present)]
Step 1: D-Ribulose 5-phosphate + Formaldehyde <=> D-arabino-Hex-3-ulose 6-phosphate. Reaction R05338. No gene is listed for this step.
Step 2: D-arabino-Hex-3-ulose 6-phosphate <=> D-Fructose 6-phosphate. Reaction R05339. No gene is listed for this step.
Step 3: D-Fructose 6-phosphate <=> D-Fructose 1,6-bisphosphate. ATP + D-Fructose 6-phosphate <=> ADP + D-Fructose 1,6-bisphosphate (R00756, EC 2.7.1.11). Catalysed by 6-phosphofructokinase 1: GEV26_17280; ATP-dependent phosphofructokinase / diphosphate-dependent phosphofructokinase: GEV26_06805.
Step 4: D-Fructose 1,6-bisphosphate <=> D-Glyceraldehyde 3-phosphate. D-Fructose 1,6-bisphosphate <=> Glycerone phosphate + D-Glyceraldehyde 3-phosphate (R01068, EC 4.1.2.13). Catalysed by fructose-bisphosphate aldolase, class II: fbaA (GEV26_01855).

[Further reactions]
N-Acetyl-L-citrulline => L-Citrulline. N-Acetyl-L-citrulline + H2O <=> Acetate + L-Citrulline (R09107, EC 3.5.1.16). Catalysed by acetylornithine deacetylase: GEV26_17165.
L-Threonine => 2-Oxobutanoate. L-Threonine <=> 2-Oxobutanoate + Ammonia (R00996, EC 4.3.1.19). Catalysed by threonine dehydratase: ilvA (GEV26_03840), GEV26_13370.
L-Methionine => S-Adenosyl-L-methionine. Orthophosphate + Diphosphate + S-Adenosyl-L-methionine <=> ATP + L-Methionine + H2O (R00177, EC 2.5.1.6). Catalysed by S-adenosylmethionine synthetase: GEV26_10100.
O-Phospho-L-homoserine => L-Threonine. O-Phospho-L-homoserine + H2O <=> L-Threonine + Orthophosphate (R01466, EC 4.2.3.1). Catalysed by threonine synthase: GEV26_03120.
L-Arogenate => L-Phenylalanine. L-Arogenate <=> L-Phenylalanine + H2O + CO2 (R00691, EC 4.2.1.51). Catalysed by prephenate dehydratase: GEV26_03205.
O-Acetyl-L-serine + Hydrogen sulfide => L-Cysteine. O-Acetyl-L-serine + Hydrogen sulfide <=> L-Cysteine + Acetate (R00897, EC 2.5.1.47). Catalysed by cysteine synthase: GEV26_15770.
L-Serine + L-Homocysteine => L-Cystathionine. L-Serine + L-Homocysteine <=> L-Cystathionine + H2O (R01290, EC 4.2.1.22). Catalysed by cystathionine beta-synthase: GEV26_10615.
D-Ribose 5-phosphate => 5-Phospho-alpha-D-ribose 1-diphosphate. ATP + D-Ribose 5-phosphate <=> AMP + 5-Phospho-alpha-D-ribose 1-diphosphate (R01049, EC 2.7.6.1). Catalysed by ribose-phosphate pyrophosphokinase: prs (GEV26_04695), GEV26_13885.
Pyruvate => Oxaloacetate. ATP + Pyruvate + HCO3- <=> ADP + Orthophosphate + Oxaloacetate (R00344, EC 6.4.1.1). Catalysed by pyruvate carboxylase: GEV26_16650.
3-Methyl-2-oxobutanoic acid => alpha-Isopropylmalate. alpha-Isopropylmalate + CoA <=> Acetyl-CoA + 3-Methyl-2-oxobutanoic acid + H2O (R01213, EC 2.3.3.13). Catalysed by 2-isopropylmalate synthase: leuA (GEV26_05740), GEV26_11980.
alpha-Isopropylmalate => (2R,3S)-3-Isopropylmalate. (2R,3S)-3-Isopropylmalate <=> alpha-Isopropylmalate (R10170, EC 4.2.1.33). Catalysed by 3-isopropylmalate/(R)-2-methylmalate dehydratase large subunit: leuC; 3-isopropylmalate/(R)-2-methylmalate dehydratase small subunit: leuD.
(2R,3S)-3-Isopropylmalate => 4-Methyl-2-oxopentanoate. (2R,3S)-3-Isopropylmalate + NAD+ <=> 4-Methyl-2-oxopentanoate + CO2 + NADH + H+ (R10052, EC 1.1.1.85). Catalysed by 3-isopropylmalate dehydrogenase: GEV26_12000.
L-Aspartate => L-Asparagine. ATP + L-Aspartate + L-Glutamine + H2O <=> AMP + Diphosphate + L-Asparagine + L-Glutamate (R00578, EC 6.3.5.4). Catalysed by asparagine synthase (glutamine-hydrolysing): GEV26_13745.
L-Glutamate => L-Glutamine. ATP + L-Glutamate + Ammonia <=> ADP + Orthophosphate + L-Glutamine (R00253, EC 6.3.1.2). Catalysed by glutamine synthetase: GEV26_02390, glnA (GEV26_06285), glnA (GEV26_06555), GEV26_07515.
L-Glutamine => L-Glutamate. 2 L-Glutamate + NADP+ <=> L-Glutamine + 2-Oxoglutarate + NADPH + H+ (R00114, EC 1.4.1.13). Catalysed by glutamate synthase (NADPH) large chain: gltB (GEV26_07115); glutamate synthase (NADPH) small chain: gltD (GEV26_07120).
Glycine <=> L-Serine. 5,10-Methylenetetrahydrofolate + Glycine + H2O <=> Tetrahydrofolate + L-Serine (R00945, EC 2.1.2.1). Catalysed by glycine hydroxymethyltransferase: GEV26_00350.
L-Serine => Pyruvate. L-Serine <=> Pyruvate + Ammonia (R00220, EC 4.3.1.19). Catalysed by threonine dehydratase: ilvA, GEV26_13370.
2-Oxoglutarate <=> L-Glutamate. L-Alanine + 2-Oxoglutarate <=> Pyruvate + L-Glutamate (R00258, EC 2.6.1.2). Catalysed by alanine-synthesizing transaminase: GEV26_06960.
(S)-1-Pyrroline-5-carboxylate => L-Proline. L-Proline + NAD+ <=> (S)-1-Pyrroline-5-carboxylate + NADH + H+ (R01248, EC 1.5.1.2). Catalysed by pyrroline-5-carboxylate reductase: GEV26_15910.
O-Phospho-L-serine => L-Cysteine. O-Phospho-L-serine + Hydrogen sulfide <=> L-Cysteine + Orthophosphate (R07274, EC 2.5.1.47). Catalysed by cysteine synthase: GEV26_15770.
L-Histidinol => L-Histidine. L-Histidinol + 2 NAD+ + H2O <=> L-Histidine + 2 NADH + 2 H+ (R01158, EC 1.1.1.23). Catalysed by histidinol dehydrogenase: hisD.
L-Leucine <=> 4-Methyl-2-oxopentanoate. L-Leucine + 2-Oxoglutarate <=> 4-Methyl-2-oxopentanoate + L-Glutamate (R01090, EC 2.6.1.42). Catalysed by branched-chain amino acid aminotransferase: GEV26_10415, GEV26_11995.

[Modules complete in this genome]
Valine/isoleucine biosynthesis, pyruvate => valine / 2-oxobutanoate => isoleucine (M00019)
Serine biosynthesis, glycerate-3P => serine (M00020)
Histidine biosynthesis, PRPP => histidine (M00026)
Ornithine biosynthesis, glutamate => ornithine (M00028)
Citrate cycle, first carbon oxidation, oxaloacetate => 2-oxoglutarate (M00010)
Glycolysis, core module involving three-carbon compounds (M00002)
PRPP biosynthesis, ribose-5P => PRPP (M00005)
Pentose phosphate pathway, non-oxidative phase, fructose-6P => ribose-5P (M00007)
Proline biosynthesis, glutamate => proline (M00015)
Lysine biosynthesis, succinyl-DAP pathway, aspartate => lysine (M00016)
Methionine biosynthesis, aspartate => homoserine => methionine (M00017)
Isoleucine biosynthesis, threonine => 2-oxobutanoate => isoleucine (M00570)
Leucine biosynthesis, 2-oxoisovalerate => 2-oxoisocaproate (M00432)
Arginine biosynthesis, ornithine => arginine (M00844)
